One subsystem of Stanieria-Cyanosphaera (paromita98/RECONSTRUCTION-OF-GENOME-SCALE-METABOLIC-MODEL), a genome-scale metabolic model of Stanieria cyanosphaera: 20 reactions.

reaction | equation | compartment | EC | gene rule | PMID
UDPglucuronate beta-D-glucuronosyltransferase(acceptor-unspecific) | UDPglucuronate + Estrone <=> UDP + Estrone glucuronide | cytosol | 2.4.1.17 | - | -
UDPglucuronate beta-D-glucuronosyltransferase(acceptor-unspecific) | 2 H+ + 2 UDPglucuronate + Bilirubin => 2 UDP + Bilirubin-bisglucuronoside | cytosol | 2.4.1.17 | - | -
UDPglucuronate beta-D-glucuronosyltransferase(acceptor-unspecific) | UDPglucuronate + Androsterone <=> UDP + Androsterone glucuronide | cytosol | 2.4.1.17 | - | -
17beta-hydroxysteroid UDP-glucuronosyltransferase | UDPglucuronate + Testosterone <=> UDP + Testosterone glucuronide | cytosol | 2.4.1.17 | - | -
rxn02078 | H+ + UDPglucuronate + Tretin M => UDP + Retinoyl glucuronide | cytosol | 2.4.1.17 | - | -
UDPglucuronate beta-D-glucuronosyltransferase(acceptor-unspecific) | UDPglucuronate + Estradiol <=> UDP + Estradiol-17beta 3-glucuronide | cytosol | 2.4.1.17 | - | -
UDPglucuronate beta-D-glucuronosyltransferase(acceptor-unspecific) | UDPglucuronate + Etiocholan-3alpha-ol-17-one <=> UDP + Etiocholan-3alpha-ol-17-one 3-glucuronide | cytosol | 2.4.1.17 | - | -
UDPglucuronate beta-D-glucuronosyltransferase(acceptor-unspecific) | UDPglucuronate + 2-Methoxyestrone <=> UDP + 2-Methoxyestrone 3-glucuronide | cytosol | 2.4.1.17 | - | -
UDPglucuronate beta-D-glucuronosyltransferase(acceptor-unspecific) | UDPglucuronate + 2-Methoxyestradiol-17beta <=> UDP + 2-Methoxy-estradiol-17beta 3-glucuronide | cytosol | 2.4.1.17 | - | -
UDPglucuronate beta-D-glucuronosyltransferase(acceptor-unspecific) | UDPglucuronate + Estriol <=> UDP + 16-Glucuronide-estriol | cytosol | 2.4.1.17 | - | -
UDP-glucuronate beta-D-glucuronosyltransferase | UDPglucuronate + Trichloroethanol <=> UDP + Urochloralic acid | cytosol | 2.4.1.17 | - | -
rxn11787 | UDPglucuronate + SN-38 <=> UDP + SN-38G | cytosol | 2.4.1.17 | - | -
rxn11789 | UDPglucuronate + Codeine <=> UDP + Codeine-6-glucuronide | cytosol | 2.4.1.17 | - | -
rxn11790 | UDPglucuronate + Morphine <=> UDP + Morphine-3-glucuronide | cytosol | 2.4.1.17 | - | -
rxn11791 | UDPglucuronate + Morphine <=> UDP + Morphine-6-glucuronide | cytosol | 2.4.1.17 | - | -
UDPglucuronate beta-D-glucuronosyltransferase (acceptor-unspecific) | UDPglucuronate + ROH <=> UDP + Glucuronide | cytosol | 2.4.1.17 | - | -
UDP-glucuronate glucuronohydrolase | H2O + UDPglucuronate => UDP + Glucuronate | cytosol | 2.4.1.17 | - | -
UDP-glucuronate glucuronohydrolase | H2O + UDPglucuronate => UDP + beta-D-Glucuronic acid | cytosol | 2.4.1.17 | - | -
R09426 | UDPglucuronate + 4-(Methylnitrosamino)-1-(3-pyridyl)-1-butanol <=> UDP + 4-(Methylnitrosamino)-1-(3-pyridyl)-1-butanol glucuronide | cytosol | 2.4.1.17 | - | -
R09427 | H+ + UDPglucuronate + 4-(Methylnitrosamino)-1-(3-pyridyl)-1-butanol <=> UDP + NNAL-N-glucuronide | cytosol | 2.4.1.17 | - | -

Subsystem: saponin biosynthesis II